AGORA 1.03 Fusobacterium sp. 4_8: Thiamine metabolism
Organism: Fusobacterium sp. 4_8
6 reactions and 10 genes.

- 5-amino-1-(5-phospho-D-ribosyl)imidazole + Water → 4-Amino-5-hydroxymethyl-2-methylpyrimidine + glycolaldehyde + 0.5 O2 + hydrogenphosphate in the cytosol. 4-amino-5-hydroxymethyl-2-methylpyrimidine synthetase, encoded by 469607.5.peg.2043.
- 4-Amino-5-hydroxymethyl-2-methylpyrimidine + ATP → 4-Amino-2-methyl-5-phosphomethylpyrimidine + ADP + proton in the cytosol. hydroxymethylpyrimidine kinase (ATP) (EC 2.7.1.49), encoded by 469607.5.peg.2045.
- 4-Amino-2-methyl-5-phosphomethylpyrimidine + ATP → 2-Methyl-4-amino-5-hydroxymethylpyrimidine diphosphate + ADP in the cytosol. phosphomethylpyrimidine kinase (EC 2.7.4.7), encoded by 469607.5.peg.2045.
- 2-Methyl-4-amino-5-hydroxymethylpyrimidine diphosphate + 4-Methyl-5-(2-phosphoethyl)-thiazole + proton → Diphosphate + Thiamin monophosphate in the cytosol. thiamine-phosphate diphosphorylase (EC 2.5.1.3), encoded by 469607.5.peg.2038 or 469607.5.peg.2044.
- ATP + L-cysteine + 1-deoxy-D-xylulose 5-phosphate + L-tyrosine → 4-Hydroxy-benzyl alcohol + 4-Methyl-5-(2-phosphoethyl)-thiazole + L-alanine + AMP + carbon dioxide + Water + proton + Diphosphate in the cytosol. thiazole phosphate synthesis, encoded by 469607.5.peg.2041 and 469607.5.peg.2040 and 469607.5.peg.52 and 469607.5.peg.2039 and 469607.5.peg.2042.
- ATP + Thiamin → AMP + proton + Thiamine diphosphate in the cytosol. Thiamin Pyrophosphokinase (Ec 2.7.6.2), encoded by 469607.5.peg.1198.

Genes: 469607.5.peg.2043, 469607.5.peg.2045, 469607.5.peg.2041, 469607.5.peg.2040, 469607.5.peg.52, 469607.5.peg.2039, 469607.5.peg.2042, 469607.5.peg.1198, 469607.5.peg.2038, 469607.5.peg.2044